Thiamine metabolism in Pseudomonas aeruginosa UCBPP-PA14
Subsystem of Pseudomonas aeruginosa UCBPP-PA14 (sidrho/Capstone-modeling), a genome-scale metabolic model of Pseudomonas aeruginosa UCBPP-PA14. It holds 6 reactions and 6 genes.

- ATP + Thiamin <=> ADP + Thiamine phosphate in the default. Thiamine kinase (EC 2.7.1.89), encoded by rbsK [PA14_39280].
- H+ + 4-Methyl-5--2-phosphoethyl-thiazole + 4-Amino-2-methyl-5-diphosphomethylpyrimidine <=> PPi + Thiamine phosphate in the default. Thiamine-phosphate diphosphorylase (EC 2.5.1.3), encoded by mutT [PA14_57190] or thiE [PA14_12400].
- ATP + Thiamine phosphate <=> ADP + TPP in the default. Thiamine-phosphate kinase (EC 2.7.4.16), encoded by thiL [PA14_11460].
- H2O + AIR <=> 0.5 O2 + Phosphate + 2 H+ + Glycolaldehyde + Toxopyrimidine in the default. 4-amino-5-hydroxymethyl-2-methylpyrimidine synthetase, encoded by thiC [PA14_65740].
- ATP + Toxopyrimidine <=> ADP + 4-Amino-5-phosphomethyl-2-methylpyrimidine in the default. Hydroxymethylpyrimidine kinase (ATP) (EC 2.7.1.49), encoded by thiD [PA14_12410].
- ATP + 4-Amino-5-phosphomethyl-2-methylpyrimidine <=> ADP + 4-Amino-2-methyl-5-diphosphomethylpyrimidine in the default. Phosphomethylpyrimidine kinase (EC 2.7.4.7), encoded by thiD [PA14_12410].

Genes: mutT, thiE, rbsK, thiD, thiL, thiC